A KEGG organism pathway
Organism: Vibrio cholerae O27 10432-62 (Prokaryotes > Bacteria > other Gammaproteobacteria > Vibrio)
Projected from a reference pathway through KEGG orthologs, so not all of it need apply to this organism.

[Interactions and regulation (reference wiring, genes placed by orthology)]
- VAB027_2769 [flrA] induces expression of VAB027_2768 [flrB], VAB027_2767 [flrC] and VAB027_2704 [fliA].
- VAB027_2768 [flrB] activates VAB027_2767 [flrC] by phosphorylation.
- rpoN inhibits rpoS.
- rpoS represses expression of luxO.
- rpoS induces expression of smcR.
- smcR represses expression of VAB027_244 [aphA] and VAB027_1172 [vpsT].
- smcR induces expression of hap.
- VAB027_244 [aphA] induces expression of VAB027_1172 [vpsT].
- VAB027_1172 [vpsT] induces expression of cysE group (cysE, VAB027_1606 [vpsU], VAB027_1608 [wecB], VAB027_1609 [wecC], VAB027_1610 [cysE], VAB027_1615 [cysE], VAB027_1613 [vpsE], VAB027_1614 [vpsF], VAB027_1617 [vpsI], VAB027_1618 [vpsJ], VAB027_1619 [vpsK], VAB027_1625 [wcaJ], VAB027_1626 [vpsM], VAB027_1627 [vpsN], VAB027_1628 [exoP], VAB027_1629 [vpsP], VAB027_1630 [vpsQ]) and VAB027_1620 [rbmA].
- VAB027_3080 [barA] activates VAB027_1892 [uvrY] by phosphorylation.
- csrA indirectly activates luxO.
- The complex of VAB027_1671 [toxR] + toxS induces expression of VAB027_3216 [ompU].
- The complex of VAB027_1671 [toxR] + toxS represses expression of VAB027_2497 [ompT].
- The complex of luxP + luxQ activates luxU by phosphorylation.
- luxU activates luxO by phosphorylation.
- VAB027_3286 [luxS] is linked to luxQ via AI-2.
- crr/ptsG activates VAB027_105 [cyaA].
- VAB027_105 [cyaA] is linked to VAB027_1256 [crp] via 3',5'-Cyclic AMP.
- VAB027_1256 [crp] indirectly activates cqsA.
- VAB027_1256 [crp] indirectly inhibits fis and VAB027_3180 [vpsR].
- VAB027_3180 [vpsR] induces expression of VAB027_244 [aphA], cysE group, gspC group (gspC, gspD, gspE, gspF, gspG, gspH, gspI, gspJ, gspL, epsM, VAB027_167 [gspK], VAB027_170 [gspN]), VAB027_1172 [vpsT], VAB027_1622 [rbmC], VAB027_1620 [rbmA] and VAB027_2532 [bap1].
- cqsA is linked to cqsS via CAI-1.
- cqsS activates luxU by phosphorylation.
- 3',5'-Cyclic diGMP activates VAB027_1172 [vpsT] and VAB027_3426 [mshE].
- VAB027_3426 [mshE] activates VAB027_3421 [mshA], VAB027_3422 [mshB], VAB027_3420 [mshC] and VAB027_3419 [mshD].

[Genes]
- VAB027_3286: S-Ribosylhomocysteinase family protein [K07173; EC 4.4.1.21]
- luxQ (VAB027_443): autoinducer 2 sensor kinase/phosphatase luxQ [K10909; EC 2.7.13.3, 3.1.3.-]
- luxP (VAB027_441): autoinducer 2-binding periplasmic protein luxP [K10910]
- cqsA (VAB027_636): CAI-1 autoinducer synthase [K10915; EC 2.3.-.-]
- cqsS (VAB027_637): CAI-1 autoinducer sensor kinase/phosphatase CqsS [K10916; EC 2.7.13.3, 3.1.3.-]
- luxU (VAB027_1706): phosphorelay protein luxU [K10911]
- luxO (VAB027_1704): regulatory protein luxO [K10912]
- hfq (VAB027_3485): RNA chaperone Hfq [K03666]
- VAB027_244: transcriptional regulator PadR-like family protein [K10917]
- VAB027_1730: bacterial regulatory helix-turn-helix, lysR family protein [K10918]
- VAB027_1172: transcriptional regulator, LuxR family [K20918]
- VAB027_3180: bacterial regulatory, Fis family protein [K20919]
- VAB027_1606: low molecular weight phosphotyrosine phosphatase family protein [K20945; EC 3.1.3.48]
- VAB027_1608: UDP-N-acetylglucosamine 2-epimerase [K01791; EC 5.1.3.14]
- VAB027_1609: nucleotide sugar dehydrogenase family protein [K02472; EC 1.1.1.336]
- VAB027_1610: bacterial transferase hexapeptide family protein [K00640; EC 2.3.1.30]
- VAB027_1615: bacterial transferase hexapeptide family protein [K00640; EC 2.3.1.30]
- cysE (VAB027_243): serine O-acetyltransferase [K00640; EC 2.3.1.30]
- VAB027_1613: polysaccharide biosynthesis family protein [K20946]
- VAB027_1614: putative membrane protein [K20947]
- VAB027_1617: glycosyl transferases group 1 family protein [K20922]
- VAB027_1618: hypothetical protein [K20948]
- VAB027_1619: glycosyltransferase, WecB/TagA/CpsF family protein [K25886]
- VAB027_1625: undecaprenyl-phosphate glucose phosphotransferase [K03606; EC 2.7.8.31]
- VAB027_1626: hypothetical protein [K20920]
- VAB027_1627: polysaccharide biosynthesis/export family protein [K20988]
- VAB027_1628: capsular exopolysaccharide family domain protein [K16554; EC 2.7.10.3]
- VAB027_1629: hypothetical protein [K20949]
- VAB027_1630: vanZ like family protein [K20950]
- gspC (VAB027_159): type II secretion system protein C [K02452]
- gspD (VAB027_160): type II secretion system protein D [K02453]
- gspE (VAB027_161): type II secretion system protein E [K02454; EC 7.4.2.8]
- gspF (VAB027_162): type II secretion system protein F [K02455]
- gspG (VAB027_163): type II secretion system protein G [K02456]
- gspH (VAB027_164): type II secretion system protein H [K02457]
- gspI (VAB027_165): type II secretion system protein I [K02458]
- gspJ (VAB027_166): type II secretion system protein J [K02459]
- VAB027_167: type II secretion system (T2SS), K family protein [K02460]
- gspL (VAB027_168): type II secretion system protein L [K02461]
- epsM (VAB027_169): general secretion pathway protein M [K02462]
- VAB027_170: type II secretion system (T2SS), N family protein [K02463]
- VAB027_2532: FG-GAP repeat family protein [K20951]
- VAB027_1622: repeat domain in Vibrio, Colwellia, Bradyrhizobium and Shewanella family protein [K20952]
- VAB027_1620: hypothetical protein [K20953]
- VAB027_1671: hypothetical protein [K10921]
- toxS (VAB027_1670): transmembrane regulatory protein toxS [K10922]
- VAB027_2497: gram-negative porin family protein [K10940]
- VAB027_3216: gram-negative porin family protein [K08720]
- VAB027_2434: bacterial extracellular solute-binding family protein [K10938]
- VAB027_2437: hypothetical protein [K10939]
- smcR (VAB027_3261): quorum-sensing regulator of virulence HapR [K10913]
- hap (VAB027_324): hemagglutinin/proteinase [K08604; EC 3.4.24.25]
- VAB027_3080: HAMP domain protein [K07678; EC 2.7.13.3]
- VAB027_1892: bacterial regulatory s, luxR family protein [K07689]
- csrA (VAB027_3302): carbon storage regulator [K03563]
- crr (VAB027_1653): glucose-specific phosphotransferase enzyme IIA component [K02777; EC 2.7.1.-]
- ptsG (VAB027_2650): PTS system, glucose-specific IIBC component [K02779; EC 2.7.1.199]
- VAB027_105: adenylate cyclase, class-I family protein [K05851; EC 4.6.1.1]
- VAB027_1256: bacterial regulatory s, crp family protein [K10914]
- fis (VAB027_3554): DNA-binding protein fis [K03557]
- VAB027_2238: diguanylate cyclase domain protein [K20954; EC 2.7.7.65]
- VAB027_1786: diguanylate cyclase domain protein [K20955; EC 2.7.7.65]
- VAB027_952: diguanylate cyclase domain protein [K20956; EC 2.7.7.65]
- VAB027_1751: diguanylate cyclase domain protein [K20957; EC 2.7.7.65]
- VAB027_2924: diguanylate cyclase domain protein [K20958; EC 2.7.7.65]
- VAB027_1184: diguanylate cyclase domain protein [K20960; EC 2.7.7.65]
- VAB027_3079: diguanylate cyclase domain protein [K20961; EC 2.7.7.65]
- VAB027_2237: EAL domain protein [K20963; EC 3.1.4.52]
- VAB027_2299: bacterial regulatory s, luxR family protein [K13246; EC 3.1.4.52]
- VAB027_118: HDOD domain protein [K07181; EC 3.1.4.52]
- VAB027_112: EAL domain protein [K20964; EC 3.1.4.52]
- VAB027_3193: diguanylate cyclase domain protein [K20965; EC 3.1.4.52]
- VAB027_3131: diguanylate cyclase domain protein [K20966; EC 3.1.4.52]
- VAB027_3426: hypothetical protein [K12276]
- VAB027_3421: hypothetical protein [K10924]
- VAB027_3422: hypothetical protein [K10925]
- VAB027_3420: hypothetical protein [K10926]
- VAB027_3419: hypothetical protein [K10927]
- VAB027_2769: AAA domain family protein [K10941]
- rpoN (VAB027_1337): RNA polymerase sigma-54 factor [K03092]
- rpoS (VAB027_3315): RNA polymerase sigma factor RpoS [K03087]
- VAB027_2768: sensory box protein [K10942; EC 2.7.13.3]
- VAB027_2767: bacterial regulatory, Fis family protein [K10943]
- VAB027_2704: RNA polymerase sigma factor, FliA/WhiG family protein [K02405]

The pathway described above: Biofilm formation - Vibrio cholerae - Vibrio cholerae O27 10432-62
KEGG pathway vcz05111
Class: Cellular Processes > Cellular community - prokaryotes
